Mycoplasmoidaceae_MAG_03_testmultiplegenomes (TheMEMOLab/SalmonMicrobialGenomeAtlas_SMGA): genome-scale metabolic model of an organism or community that the file does not name
File Mycoplasmoidaceae_MAG_03_testmultiplegenomes.mat in the GitHub repository TheMEMOLab/SalmonMicrobialGenomeAtlas_SMGA.
Created by DEMETER, Molecular Systems Physiology group

The model has 531 reactions, 540 metabolites and 208 genes. Metabolites by compartment: cytosol 429, extracellular space 111.

Subsystems (reactions, genes):
- Exchange/demand reaction: 116, 100
- Transport, extracellular: 112, 16
- Glycerophospholipid metabolism: 57, 4
- Lipopolysaccharide biosynthesis: 29, 0
- Nucleotide interconversion: 24, 10
- Glycolysis/gluconeogenesis: 21, 26
- Ubiquinone and other terpenoid-quinone biosynthesis: 19, 0
- Peptide metabolism: 18, 4
- Cell wall biosynthesis: 15, 1
- Terpenoid backbone biosynthesis: 10, 5
- Reactions with no subsystem: 9, 7
- Vitamin B12 metabolism: 8, 0
- Pentose phosphate pathway: 8, 8
- Pyruvate metabolism: 7, 9
- NAD metabolism: 7, 3
- Fatty acid synthesis: 6, 0
- Aminosugar metabolism: 6, 3
- Valine, leucine, and isoleucine metabolism: 4, 5
- Nucleotide salvage pathway: 4, 3
- Glycine, serine, alanine, and threonine metabolism: 4, 0
- Glutathione metabolism: 3, 5
- Lysine metabolism: 3, 0
- Folate metabolism: 3, 0
- Heme synthesis: 3, 0
- Methionine and cysteine metabolism: 2, 2
- Purine catabolism: 2, 0
- Pyrimidine synthesis: 2, 2
- Cholesterol metabolism: 2, 0
- Vitamin B2 metabolism: 2, 1
- Nucleotide sugar metabolism: 2, 0
- Urea cycle: 2, 1
- Galactose metabolism: 2, 4
- Glutamate metabolism: 2, 0
- Thiamine metabolism: 2, 0
- Vitamin B6 metabolism: 2, 0
- CoA synthesis: 1, 0
- Purine synthesis: 1, 1
- Arginine and proline metabolism: 1, 3
- Nitrogen metabolism: 1, 0
- Fatty acid oxidation: 1, 0
- Fructose and mannose metabolism: 1, 2
- Tryptophan metabolism: 1, 0
- Lipoate metabolism: 1, 1
- Others: 1, 0
- Carbon fixation in photosynthetic organisms: 1, 0
- Selenoamino acid metabolism: 1, 2
- Sulfur metabolism: 1, 1
- Pentose and glucuronate interconversions: 1, 0